A KEGG organism pathway
Organism: Arthrobacter sp. NyZ413 (Prokaryotes > Bacteria > Actinomycetota > Arthrobacter)
Derived from the reference map by orthology, which does not show that the pathway is active here.

Reactions
  Phosphoenolpyruvate <=> 3-Phosphonopyruvate (R00661, EC 5.4.2.9). Catalysed by phosphoenolpyruvate phosphomutase: ABCW42_03350.
  3-Phosphonopyruvate => Phosphonoacetaldehyde. 3-Phosphonopyruvate <=> Phosphonoacetaldehyde + CO2 (R04053, EC 4.1.1.82). Catalysed by phosphonopyruvate decarboxylase: aepY (ABCW42_03345).

This pathway is Phosphonate and phosphinate metabolism - Arthrobacter sp. NyZ413.
KEGG pathway artn00440
Class: Metabolism > Metabolism of other amino acids
